Galactose metabolism - Psychrobacter sp. PAMC27889
KEGG pathway psyp00052
Organism: Psychrobacter sp. PAMC27889 (Prokaryotes > Bacteria > other Gammaproteobacteria > Psychrobacter)
Projected from a reference pathway through KEGG orthologs, so not all of it need apply to this organism.
Only part of this genome's gene assignments is listed here.
Class: Metabolism > Carbohydrate metabolism

Reactions
  UDP-alpha-D-galactose <=> UDP-glucose. UDP-glucose <=> UDP-alpha-D-galactose (R00291, EC 5.1.3.2). Catalysed by UDP-glucose 4-epimerase: galE (E5677_12805).
  D-Glucose 1-phosphate <=> UDP-glucose. UTP + D-Glucose 1-phosphate <=> Diphosphate + UDP-glucose (R00289, EC 2.7.7.9). Catalysed by UTP--glucose-1-phosphate uridylyltransferase: E5677_12760.
  D-Glucose 1-phosphate <=> alpha-D-Glucose 6-phosphate (R00959, EC 5.4.2.2). Catalysed by phosphomannomutase / phosphoglucomutase: E5677_10030.
